Path2Models BMID000000140334: Styrene degradation
Organism: Gluconacetobacter xylinus (strain NBRC 3288 / BCRC 11682 / LMG 1693)
4 reactions and 9 genes.
The model assigns no subsystems; reactions are grouped by the KEGG pathway of their KEGG reaction, so a group may be only a fragment of its pathway. Arrows are two-way because the pipeline did not curate directions.

reaction | equation | compartment | EC | gene rule | PMID
2-phenylacetamide amidohydrolase | H(+) + H2O + 2-phenylacetamide <=> H(+) + NH4(+) + phenylacetate | intracellular | 3.5.1.4 | GLX_14610 | -
R05551 | H2O + acrylamide <=> acrylate + NH4(+) | intracellular | 3.5.1.4, 3.5.1.49 | GLX_14610 or MetaCyc_GHBT_108_MONOMER or MetaCyc_GHBT_531_MONOMER or MetaCyc_GHBT_1493_MONOMER or MetaCyc_GHBT_1495_MONOMER or MetaCyc_GHBT_1497_MONOMER or MetaCyc_GHBT_2408_MONOMER or MetaCyc_GHBT_2763_MONOMER | -
Acrylonitrile aminohydrolase | H(+) + 2 H2O + acrylonitrile <=> H(+) + acrylate + NH4(+) | intracellular | 3.5.5.1, 3.5.5.5, 3.5.5.7 | GLX_30100 | -
acrylamide hydro-lyase | H2O + acrylonitrile <=> acrylamide | intracellular | 4.2.1.66, 4.2.1.84 | - | -

Genes: GLX_14610, MetaCyc_GHBT_108_MONOMER, MetaCyc_GHBT_531_MONOMER, MetaCyc_GHBT_1493_MONOMER, MetaCyc_GHBT_1495_MONOMER, MetaCyc_GHBT_1497_MONOMER, MetaCyc_GHBT_2408_MONOMER, MetaCyc_GHBT_2763_MONOMER, GLX_30100